The Consensus Genome-Scale Metabolic Model of Yeast (hongzhonglu/digital_cell_course): Pantothenate and coa biosynthesis
Organism: Saccharomyces cerevisiae S288C
10 reactions and 10 genes.

1. 2-dehydropantoate 2-reductase, EC 1.1.1.169
   2-dehydropantoate + H+ + NADPH -> (R)-pantoate + NADP(+)  (cytoplasm)
   Genes: PAN5 [YHR063C]

2. pantothenate synthase, EC 6.3.2.1
   (R)-pantoate + ATP + beta-alanine -> (R)-pantothenate + AMP + diphosphate + H+  (cytoplasm)
   Genes: PAN6 [YIL145C]

3. pantothenate kinase, EC 2.7.1.33
   (R)-pantothenate + ATP -> (R)-4'-phosphopantothenic acid + ADP + H+  (cytoplasm)
   Genes: CAB1 [YDR531W]

4. phosphopantothenate-cysteine ligase, EC 6.3.2.5
   (R)-4'-phosphopantothenic acid + CTP + L-cysteine -> CMP + diphosphate + H+ + N-[(R)-4-phosphonopantothenoyl]-L-cysteine  (cytoplasm)
   Genes: CAB2 [YIL083C]

5. phosphopantothenoylcysteine decarboxylase, EC 4.1.1.36
   H+ + N-[(R)-4-phosphonopantothenoyl]-L-cysteine -> CO2 + pantetheine 4'-phosphate  (cytoplasm)
   Genes: CAB3 [YKL088W] and SIS2 [YKR072C] and VHS3 [YOR054C]

6. pantetheine-phosphate adenylyltransferase, EC 2.7.7.3
   ATP + H+ + pantetheine 4'-phosphate -> 3'-dephospho-CoA + diphosphate  (cytoplasm)
   Genes: CAB4 [YGR277C]
   Evidence: PMID 19266201

7. dephospho-CoA kinase
   3'-dephospho-CoA + ATP -> ADP + CoA + H+  (cytoplasm)
   Genes: CAB5 [YDR196C]

8. 3-methyl-2-oxobutanoate hydroxymethyltransferase, EC 2.1.2.11
   3-methyl-2-oxobutanoate + 5,10-methylenetetrahydrofolate + H2O -> 2-dehydropantoate + THF  (mitochondrion)
   Genes: ECM31 [YBR176W]

9. panthetheine-phosphate adenylyltransferase
   ATP + H+ + pantetheine 4'-phosphate -> 3'-dephospho-CoA + diphosphate  (mitochondrion)

10. dephospho-CoA kinase, EC 2.7.1.24
   3'-dephospho-CoA + ATP -> ADP + CoA + H+  (mitochondrion)
   Genes: CAB5 [YDR196C]

Genes: PAN5, ECM31, CAB5, CAB4, CAB1, PAN6, CAB2, CAB3, SIS2, VHS3